Glyoxylate and dicarboxylate metabolism in an organism or community that the file does not name
Subsystem of GFM_TBhypometabat3219_SEED_model (celawson87/reverseEcology), a genome-scale metabolic model of an organism or community that the file does not name. It holds 3 reactions and 2 genes.
The model file names no subsystems; reactions are grouped by the subsystem or pathway that their identifiers have in BiGG, VMH, KEGG or MetaCyc, so a group may be only a fragment of its pathway.

reaction | equation | compartment | EC | gene rule | PMID
(R)-Glycerate:NAD+ oxidoreductase | NAD + Glycerate <-> Tartronate semialdehyde + H+ + NADH | cytosol_0 | 1.1.1.60 | kb|g.234901.CDS.483 | -
(R)-Glycerate:NADP+ oxidoreductase | NADP + Glycerate <-> Tartronate semialdehyde + H+ + NADPH | cytosol_0 | 1.1.1.60 | kb|g.234901.CDS.483 | -
hydrogen-peroxide:hydrogen-peroxide oxidoreductase | 2 H2O2 -> 2 H2O + O2 | cytosol_0 | 1.11.1.6 | kb|g.234901.CDS.905 | -